One subsystem of blankName (saracardoso/Metabolic_Models), a genome-scale metabolic model of Homo sapiens: 35 reactions and 21 genes.

1. MAR05258
   albumin + 608 ATP + 1216 H2O => 608 ADP + 63 alanine + 27 arginine + 17 asparagine + 36 aspartate + 35 cysteine + 62 glutamate + 20 glutamine + 13 glycine + 619 H+ + 16 histidine + 9 isoleucine + 64 leucine + 60 lysine + 7 methionine + 35 phenylalanine + 608 Pi + 24 proline + 28 serine + 29 threonine + 2 tryptophan + 19 tyrosine + 43 valine  (cytosol)
   Genes: ALB Closed in the default model.

2. MAR05259
   albumin [lysosome] + 608 ATP [lysosome] + 1216 H2O [lysosome] => 608 ADP [lysosome] + 63 alanine [lysosome] + 27 arginine [lysosome] + 17 asparagine [lysosome] + 36 aspartate [lysosome] + 35 cysteine [lysosome] + 62 glutamate [lysosome] + 20 glutamine [lysosome] + 13 glycine [lysosome] + 619 H+ [cytosol] + 16 histidine [lysosome] + 9 isoleucine [lysosome] + 64 leucine [lysosome] + 60 lysine [lysosome] + 7 methionine [lysosome] + 35 phenylalanine [lysosome] + 608 Pi [lysosome] + 24 proline [lysosome] + 28 serine [lysosome] + 29 threonine [lysosome] + 2 tryptophan [lysosome] + 19 tyrosine [lysosome] + 43 valine [lysosome]
   Genes: CTSA or CTSG or LGMN or CTSZ or CTSH or CTSC or CTSD or NAPSA or CTSL or CTSV or CTSK or CTSS or CTSB or TPP1 or CTSW or CTSF or CTSE or CTSO Closed in the default model.

3. MAR05260
   antichymotrypsin + 422 ATP + 844 H2O => 422 ADP + 34 alanine + 16 arginine + 19 asparagine + 25 aspartate + 3 cysteine + 29 glutamate + 17 glutamine + 16 glycine + 434 H+ + 9 histidine + 20 isoleucine + 59 leucine + 26 lysine + 14 methionine + 25 phenylalanine + 422 Pi + 16 proline + 30 serine + 29 threonine + 3 tryptophan + 9 tyrosine + 24 valine  (cytosol) Closed in the default model.

4. MAR05261
   antichymotrypsin + 422 ATP + 844 H2O => 422 ADP + 34 alanine + 16 arginine + 19 asparagine + 25 aspartate + 3 cysteine + 29 glutamate + 17 glutamine + 16 glycine + 434 H+ + 9 histidine + 20 isoleucine + 59 leucine + 26 lysine + 14 methionine + 25 phenylalanine + 422 Pi + 16 proline + 30 serine + 29 threonine + 3 tryptophan + 9 tyrosine + 24 valine  (lysosome)
   Genes: CTSA or CTSG or LGMN or CTSZ or CTSH or CTSC or CTSD or NAPSA or CTSL or CTSV or CTSK or CTSS or CTSB or TPP1 or CTSW or CTSF or CTSE or CTSO Closed in the default model.

5. MAR05262
   antitrypsin + 417 ATP + 834 H2O => 417 ADP + 26 alanine + 7 arginine + 19 asparagine + 24 aspartate + 3 cysteine + 32 glutamate + 18 glutamine + 24 glycine + 432 H+ + 13 histidine + 20 isoleucine + 51 leucine + 34 lysine + 10 methionine + 27 phenylalanine + 417 Pi + 19 proline + 25 serine + 30 threonine + 3 tryptophan + 6 tyrosine + 27 valine  (cytosol) Closed in the default model.

6. MAR05263
   antitrypsin + 417 ATP + 834 H2O => 417 ADP + 26 alanine + 7 arginine + 19 asparagine + 24 aspartate + 3 cysteine + 32 glutamate + 18 glutamine + 24 glycine + 432 H+ + 13 histidine + 20 isoleucine + 51 leucine + 34 lysine + 10 methionine + 27 phenylalanine + 417 Pi + 19 proline + 25 serine + 30 threonine + 3 tryptophan + 6 tyrosine + 27 valine  (lysosome)
   Genes: CTSA or CTSG or LGMN or CTSZ or CTSH or CTSC or CTSD or NAPSA or CTSL or CTSV or CTSK or CTSS or CTSB or TPP1 or CTSW or CTSF or CTSE or CTSO Closed in the default model.

7. MAR05264
   apoB100 + 4560 ATP + 9120 H2O => 4560 ADP + 275 alanine + 150 arginine + 247 asparagine + 233 aspartate + 25 cysteine + 298 glutamate + 230 glutamine + 207 glycine + 4584 H+ + 115 histidine + 285 isoleucine + 533 leucine + 357 lysine + 79 methionine + 224 phenylalanine + 4560 Pi + 171 proline + 392 serine + 300 threonine + 37 tryptophan + 151 tyrosine + 252 valine  (cytosol) Closed in the default model.

8. MAR05265
   apoB100 + 4560 ATP + 9120 H2O => 4560 ADP + 275 alanine + 150 arginine + 247 asparagine + 233 aspartate + 25 cysteine + 298 glutamate + 230 glutamine + 207 glycine + 4584 H+ + 115 histidine + 285 isoleucine + 533 leucine + 357 lysine + 79 methionine + 224 phenylalanine + 4560 Pi + 171 proline + 392 serine + 300 threonine + 37 tryptophan + 151 tyrosine + 252 valine  (lysosome)
   Genes: CTSA or CTSG or LGMN or CTSZ or CTSH or CTSC or CTSD or NAPSA or CTSL or CTSV or CTSK or CTSS or CTSB or TPP1 or CTSW or CTSF or CTSE or CTSO Closed in the default model.

9. MAR05266
   apo-[ACP] + 123 ATP + 246 H2O => 123 ADP + 11 alanine + 9 arginine + asparagine + 8 aspartate + 2 cysteine + 5 glutamate + 7 glutamine + 6 glycine + 123 H+ + histidine + 4 isoleucine + 20 leucine + 4 lysine + 5 methionine + 3 phenylalanine + 123 Pi + 9 proline + 8 serine + 6 threonine + 4 tyrosine + 11 valine  (cytosol) Closed in the default model.

10. MAR05267
   86 ATP + 172 H2O + mitoApo-[ACP] => 86 ADP + 3 alanine + arginine + asparagine + 13 aspartate + cysteine + 9 glutamate + 3 glutamine + 3 glycine + 100 H+ + histidine + 8 isoleucine + 10 leucine + 7 lysine + 5 methionine + 3 phenylalanine + 86 Pi + 5 proline + 3 serine + threonine + 4 tyrosine + 6 valine  (mitochondria) Closed in the default model.

11. MAR05268
   apoC1 + 82 ATP + 164 H2O => 82 ADP + 5 alanine + 4 arginine + asparagine + 4 aspartate + 8 glutamate + 3 glutamine + 3 glycine + 81 H+ + 4 isoleucine + 12 leucine + 9 lysine + 2 methionine + 4 phenylalanine + 82 Pi + 4 proline + 9 serine + 3 threonine + tryptophan + 7 valine  (cytosol) Closed in the default model.

12. MAR05269
   apoC2 + 100 ATP + 200 H2O => 100 ADP + 7 alanine + 2 arginine + asparagine + 4 aspartate + 8 glutamate + 8 glutamine + 5 glycine + 104 H+ + isoleucine + 15 leucine + 6 lysine + 3 methionine + 4 phenylalanine + 100 Pi + 5 proline + 9 serine + 10 threonine + tryptophan + 5 tyrosine + 7 valine  (cytosol) Closed in the default model.

13. MAR05270
   apoC3 + 98 ATP + 196 H2O => 98 ADP + 15 alanine + 4 arginine + 7 aspartate + 5 glutamate + 6 glutamine + 3 glycine + 100 H+ + histidine + 11 leucine + 6 lysine + 3 methionine + 4 phenylalanine + 98 Pi + 3 proline + 12 serine + 5 threonine + 3 tryptophan + 2 tyrosine + 9 valine  (cytosol) Closed in the default model.

14. MAR05271
   2673 ATP + fibrinogen + 5346 H2O => 2673 ADP + 134 alanine + 134 arginine + 138 asparagine + 176 aspartate + 48 cysteine + 186 glutamate + 110 glutamine + 262 glycine + 2747 H+ + 62 histidine + 104 isoleucine + 166 leucine + 154 lysine + 48 methionine + 98 phenylalanine + 2673 Pi + 114 proline + 278 serine + 182 threonine + 60 tryptophan + 98 tyrosine + 122 valine  (cytosol) Closed in the default model.

15. MAR05272
   2673 ATP + fibrinogen + 5346 H2O => 2673 ADP + 134 alanine + 134 arginine + 138 asparagine + 176 aspartate + 48 cysteine + 186 glutamate + 110 glutamine + 262 glycine + 2747 H+ + 62 histidine + 104 isoleucine + 166 leucine + 154 lysine + 48 methionine + 98 phenylalanine + 2673 Pi + 114 proline + 278 serine + 182 threonine + 60 tryptophan + 98 tyrosine + 122 valine  (lysosome)
   Genes: CTSA or CTSG or LGMN or CTSZ or CTSH or CTSC or CTSD or NAPSA or CTSL or CTSV or CTSK or CTSS or CTSB or TPP1 or CTSW or CTSF or CTSE or CTSO Closed in the default model.

16. MAR05273
   405 ATP + 810 H2O + haptoglobin => 405 ADP + 30 alanine + 9 arginine + 21 asparagine + 25 aspartate + 12 cysteine + 25 glutamate + 17 glutamine + 31 glycine + 411 H+ + 13 histidine + 18 isoleucine + 31 leucine + 35 lysine + 5 methionine + 8 phenylalanine + 405 Pi + 21 proline + 18 serine + 22 threonine + 8 tryptophan + 21 tyrosine + 36 valine  (cytosol) Closed in the default model.

17. MAR05274
   405 ATP + 810 H2O + haptoglobin => 405 ADP + 30 alanine + 9 arginine + 21 asparagine + 25 aspartate + 12 cysteine + 25 glutamate + 17 glutamine + 31 glycine + 411 H+ + 13 histidine + 18 isoleucine + 31 leucine + 35 lysine + 5 methionine + 8 phenylalanine + 405 Pi + 21 proline + 18 serine + 22 threonine + 8 tryptophan + 21 tyrosine + 36 valine  (lysosome)
   Genes: CTSA or CTSG or LGMN or CTSZ or CTSH or CTSC or CTSD or NAPSA or CTSL or CTSV or CTSK or CTSS or CTSB or TPP1 or CTSW or CTSF or CTSE or CTSO Closed in the default model.

18. MAR05275
   809 ATP + 1618 H2O + plasminogen => 809 ADP + 37 alanine + 42 arginine + 40 asparagine + 36 aspartate + 48 cysteine + 56 glutamate + 31 glutamine + 62 glycine + 810 H+ + 24 histidine + 22 isoleucine + 48 leucine + 49 lysine + 11 methionine + 21 phenylalanine + 809 Pi + 69 proline + 56 serine + 61 threonine + 19 tryptophan + 30 tyrosine + 48 valine  (cytosol) Closed in the default model.

19. MAR05276
   809 ATP + 1618 H2O + plasminogen => 809 ADP + 37 alanine + 42 arginine + 40 asparagine + 36 aspartate + 48 cysteine + 56 glutamate + 31 glutamine + 62 glycine + 810 H+ + 24 histidine + 22 isoleucine + 48 leucine + 49 lysine + 11 methionine + 21 phenylalanine + 809 Pi + 69 proline + 56 serine + 61 threonine + 19 tryptophan + 30 tyrosine + 48 valine  (lysosome)
   Genes: CTSA or CTSG or LGMN or CTSZ or CTSH or CTSC or CTSD or NAPSA or CTSL or CTSV or CTSK or CTSS or CTSB or TPP1 or CTSW or CTSF or CTSE or CTSO Closed in the default model.

20. MAR05277
   621 ATP + 1242 H2O + prothrombin => 621 ADP + 42 alanine + 44 arginine + 25 asparagine + 35 aspartate + 26 cysteine + 51 glutamate + 26 glutamine + 49 glycine + 634 H+ + 13 histidine + 22 isoleucine + 51 leucine + 29 lysine + 9 methionine + 21 phenylalanine + 621 Pi + 33 proline + 38 serine + 36 threonine + 14 tryptophan + 21 tyrosine + 37 valine  (cytosol) Closed in the default model.

21. MAR05278
   621 ATP + 1242 H2O + prothrombin => 621 ADP + 42 alanine + 44 arginine + 25 asparagine + 35 aspartate + 26 cysteine + 51 glutamate + 26 glutamine + 49 glycine + 634 H+ + 13 histidine + 22 isoleucine + 51 leucine + 29 lysine + 9 methionine + 21 phenylalanine + 621 Pi + 33 proline + 38 serine + 36 threonine + 14 tryptophan + 21 tyrosine + 37 valine  (lysosome)
   Genes: CTSA or CTSG or LGMN or CTSZ or CTSH or CTSC or CTSD or NAPSA or CTSL or CTSV or CTSK or CTSS or CTSB or TPP1 or CTSW or CTSF or CTSE or CTSO Closed in the default model.

22. MAR05279
   MAM00186c + 697 ATP + 1394 H2O => 697 ADP + 61 alanine + 27 arginine + 34 asparagine + 45 aspartate + 40 cysteine + 42 glutamate + 17 glutamine + 52 glycine + 699 H+ + 19 histidine + 15 isoleucine + 65 leucine + 58 lysine + 10 methionine + 28 phenylalanine + 697 Pi + 32 proline + 41 serine + 30 threonine + 8 tryptophan + 26 tyrosine + 48 valine  (cytosol) Closed in the default model.

23. MAR05280
   MAM00186l + 697 ATP + 1394 H2O => 697 ADP + 61 alanine + 27 arginine + 34 asparagine + 45 aspartate + 40 cysteine + 42 glutamate + 17 glutamine + 52 glycine + 699 H+ + 19 histidine + 15 isoleucine + 65 leucine + 58 lysine + 10 methionine + 28 phenylalanine + 697 Pi + 32 proline + 41 serine + 30 threonine + 8 tryptophan + 26 tyrosine + 48 valine  (lysosome)
   Genes: CTSA or CTSG or LGMN or CTSZ or CTSH or CTSC or CTSD or NAPSA or CTSL or CTSV or CTSK or CTSS or CTSB or TPP1 or CTSW or CTSF or CTSE or CTSO Closed in the default model.

24. MAR05281
   apoE + 316 ATP + 632 H2O => 316 ADP + 39 alanine + 34 arginine + asparagine + 11 aspartate + 2 cysteine + 40 glutamate + 32 glutamine + 18 glycine + 320 H+ + 2 histidine + 2 isoleucine + 41 leucine + 13 lysine + 8 methionine + 4 phenylalanine + 316 Pi + 8 proline + 14 serine + 12 threonine + 8 tryptophan + 4 tyrosine + 24 valine  (cytosol) Closed in the default model.

25. MAR05282
   apoE + 316 ATP + 632 H2O => 316 ADP + 39 alanine + 34 arginine + asparagine + 11 aspartate + 2 cysteine + 40 glutamate + 32 glutamine + 18 glycine + 320 H+ + 2 histidine + 2 isoleucine + 41 leucine + 13 lysine + 8 methionine + 4 phenylalanine + 316 Pi + 8 proline + 14 serine + 12 threonine + 8 tryptophan + 4 tyrosine + 24 valine  (lysosome)
   Genes: CTSA or CTSG or LGMN or CTSZ or CTSH or CTSC or CTSD or NAPSA or CTSL or CTSV or CTSK or CTSS or CTSB or TPP1 or CTSW or CTSF or CTSE or CTSO Closed in the default model.

26. MAR05283
   apoA1 + 266 ATP + 532 H2O => 266 ADP + 23 alanine + 17 arginine + 5 asparagine + 16 aspartate + 30 glutamate + 19 glutamine + 11 glycine + 273 H+ + 6 histidine + 41 leucine + 22 lysine + 4 methionine + 8 phenylalanine + 266 Pi + 10 proline + 16 serine + 12 threonine + 5 tryptophan + 7 tyrosine + 15 valine  (cytosol) Closed in the default model.

27. MAR05284
   apoA1 + 266 ATP + 532 H2O => 266 ADP + 23 alanine + 17 arginine + 5 asparagine + 16 aspartate + 30 glutamate + 19 glutamine + 11 glycine + 273 H+ + 6 histidine + 41 leucine + 22 lysine + 4 methionine + 8 phenylalanine + 266 Pi + 10 proline + 16 serine + 12 threonine + 5 tryptophan + 7 tyrosine + 15 valine  (lysosome)
   Genes: CTSA or CTSG or LGMN or CTSZ or CTSH or CTSC or CTSD or NAPSA or CTSL or CTSV or CTSK or CTSS or CTSB or TPP1 or CTSW or CTSF or CTSE or CTSO Closed in the default model.

28. MAR05285
   284 ATP + 568 H2O + STAR => 284 ADP + 21 alanine + 20 arginine + 11 asparagine + 10 aspartate + 5 cysteine + 22 glutamate + 17 glutamine + 21 glycine + 277 H+ + 6 histidine + 10 isoleucine + 31 leucine + 19 lysine + 12 methionine + 6 phenylalanine + 284 Pi + 12 proline + 20 serine + 12 threonine + 5 tryptophan + 4 tyrosine + 21 valine  (lysosome)
   Genes: CTSA or CTSG or LGMN or CTSZ or CTSH or CTSC or CTSD or NAPSA or CTSL or CTSV or CTSK or CTSS or CTSB or TPP1 or CTSW or CTSF or CTSE or CTSO Closed in the default model.

29. MAR05286
   192 ATP + GM2A + 384 H2O => 192 ADP + 10 alanine + 4 arginine + 3 asparagine + 9 aspartate + 8 cysteine + 11 glutamate + 4 glutamine + 13 glycine + 197 H+ + 3 histidine + 12 isoleucine + 28 leucine + 11 lysine + 4 methionine + 5 phenylalanine + 192 Pi + 19 proline + 20 serine + 10 threonine + 3 tryptophan + 4 tyrosine + 12 valine  (lysosome)
   Genes: CTSA or CTSG or LGMN or CTSZ or CTSH or CTSC or CTSD or NAPSA or CTSL or CTSV or CTSK or CTSS or CTSB or TPP1 or CTSW or CTSF or CTSE or CTSO Closed in the default model.

30. MAR05287
   apocytochrome-C + 324 ATP + 648 H2O => 324 ADP + 38 alanine + 23 arginine + 5 asparagine + 14 aspartate + 6 cysteine + 15 glutamate + 7 glutamine + 28 glycine + 316 H+ + 10 histidine + 6 isoleucine + 37 leucine + 14 lysine + 14 methionine + 10 phenylalanine + 324 Pi + 26 proline + 25 serine + 10 threonine + 3 tryptophan + 14 tyrosine + 20 valine  (lysosome)
   Genes: CTSA or CTSG or LGMN or CTSZ or CTSH or CTSC or CTSD or NAPSA or CTSL or CTSV or CTSK or CTSS or CTSB or TPP1 or CTSW or CTSF or CTSE or CTSO Closed in the default model.

31. MAR05288, EC 4.2.1.134
   349 ATP + glycogenin + 698 H2O => 349 ADP + 22 alanine + 12 arginine + 12 asparagine + 26 aspartate + 6 cysteine + 15 glutamate + 14 glutamine + 18 glycine + 360 H+ + 9 histidine + 12 isoleucine + 39 leucine + 18 lysine + 8 methionine + 20 phenylalanine + 349 Pi + 15 proline + 31 serine + 25 threonine + 7 tryptophan + 13 tyrosine + 28 valine  (cytosol)
   Genes: HACD1 or HACD2
   Evidence: PMID 10395894, 10721716, 15489334, 8602861, 8661012 Closed in the default model.

32. MAR05290
   apoB48 + 4562 ATP + 9124 H2O => 4562 ADP + 276 alanine + 150 arginine + 245 asparagine + 234 aspartate + 24 cysteine + 297 glutamate + 231 glutamine + 207 glycine + 4587 H+ + 114 histidine + 287 isoleucine + 536 leucine + 356 lysine + 79 methionine + 224 phenylalanine + 4562 Pi + 171 proline + 393 serine + 299 threonine + 37 tryptophan + 153 tyrosine + 250 valine  (lysosome)
   Genes: CTSA or CTSG or LGMN or CTSZ or CTSH or CTSC or CTSD or NAPSA or CTSL or CTSV or CTSK or CTSS or CTSB or TPP1 or CTSW or CTSF or CTSE or CTSO Closed in the default model.

33. MAR05291
   474 ATP + 948 H2O + LPL => 474 ADP + 34 alanine + 22 arginine + 20 asparagine + 22 aspartate + 10 cysteine + 31 glutamate + 13 glutamine + 32 glycine + 470 H+ + 16 histidine + 25 isoleucine + 38 leucine + 35 lysine + 7 methionine + 21 phenylalanine + 474 Pi + 20 proline + 43 serine + 25 threonine + 9 tryptophan + 17 tyrosine + 35 valine  (lysosome) Closed in the default model.

34. MAR09817
   104 ATP + 208 H2O + thioredoxin => 104 ADP + 8 alanine + 3 asparagine + 7 aspartate + 5 cysteine + 10 glutamate + 5 glutamine + 5 glycine + 109 H+ + histidine + 4 isoleucine + 6 leucine + 12 lysine + 3 methionine + 9 phenylalanine + 104 Pi + 3 proline + 7 serine + 4 threonine + tryptophan + tyrosine + 11 valine  (cytosol) Closed in the default model.

35. MAR09818
   165 ATP + 330 H2O + mitothioredoxin => 165 ADP + 11 alanine + 9 arginine + 4 asparagine + 12 aspartate + 3 cysteine + 6 glutamate + 10 glutamine + 10 glycine + 163 H+ + 3 histidine + 9 isoleucine + 15 leucine + 11 lysine + 4 methionine + 6 phenylalanine + 165 Pi + 12 proline + 8 serine + 12 threonine + 2 tryptophan + 2 tyrosine + 17 valine  (cytosol) Closed in the default model.

Genes: ALB, CTSA, CTSG, LGMN, CTSZ, CTSH, CTSC, CTSD, NAPSA, CTSL, CTSV, CTSK, CTSS, CTSB, TPP1, CTSW, CTSF, CTSE, CTSO, HACD1, HACD2

Subsystem: Protein degradation